One subsystem of KBase model GCF_000195835.1, a genome-scale metabolic model of Mycobacterium tuberculosis variant bovis AF2122/97: 17 reactions and 30 genes.
The model file names no subsystems; reactions are grouped by the subsystem or pathway that their identifiers have in BiGG, VMH, KEGG or MetaCyc, so a group may be only a fragment of its pathway.

1. (S)-3-Hydroxyhexadecanoyl-CoA:NAD+ oxidoreductase, EC 1.1.1.211, 1.1.1.35
   NAD + (S)-3-Hydroxyhexadecanoyl-CoA <=> NADH + H+ + 3-Oxopalmitoyl-CoA  (cytosol)
   Genes: Mb0477 and Mb1176 and Mb0883
   KEGG R04737

2. myristoyl-CoA:acetylCoA C-myristoyltransferase, EC 2.3.1.155, 2.3.1.16
   Acetyl-CoA + Myristoyl-CoA <=> CoA + 3-Oxopalmitoyl-CoA  (cytosol)
   Genes: Mb0882 or (Mb2813c and Mb1167 and Mb0938c and Mb0249 and Mb1358 and Mb1103c and Mb3586c)
   KEGG R03991

3. Hexanoyl-CoA:acetyl-CoA C-acyltransferase, EC 2.3.1.16
   Acetyl-CoA + Hexanoyl-CoA <=> CoA + 3-Oxooctanoyl-CoA  (cytosol)
   Genes: Mb0882 or (Mb2813c and Mb0938c and Mb1167 and Mb0249 and Mb1358 and Mb1103c and Mb3586c)
   KEGG R04747

4. (S)-Hydroxyoctanoyl-CoA:NAD+ oxidoreductase, EC 1.1.1.211, 1.1.1.35
   NAD + (S)-Hydroxyoctanoyl-CoA <=> NADH + H+ + 3-Oxooctanoyl-CoA  (cytosol)
   Genes: Mb0477 and Mb1176 and Mb0883
   KEGG R04745

5. (S)-Hydroxydecanoyl-CoA hydro-lyase, EC 4.2.1.17, 4.2.1.74
   (S)-Hydroxydecanoyl-CoA <=> H2O + (2E)-Decenoyl-CoA  (cytosol)
   Genes: Mb3421c and Mb1970c and Mb3408 and Mb1168 and Mb1507 and Mb1174c and Mb2855 and Mb3065c and Mb3803 and Mb2698 and Mb0692 and Mb0929 and Mb3545 and Mb1173c and Mb0694 and Mb0464c and Mb2511 and Mb0649c
   KEGG R04744

6. (S)-3-Hydroxydodecanoyl-CoA hydro-lyase, EC 4.2.1.17, 4.2.1.74
   (S)-3-Hydroxydodecanoyl-CoA <=> H2O + (2E)-Dodecenoyl-CoA  (cytosol)
   Genes: Mb3421c and Mb1970c and Mb3408 and Mb1168 and Mb1507 and Mb1174c and Mb2855 and Mb3065c and Mb3803 and Mb3545 and Mb0692 and Mb0929 and Mb2698 and Mb1173c and Mb0694 and Mb0464c and Mb2511 and Mb0649c
   KEGG R04170

7. (S)-3-Hydroxytetradecanoyl-CoA:NAD+ oxidoreductase, EC 1.1.1.211, 1.1.1.35
   NAD + (S)-3-Hydroxytetradecanoyl-CoA <=> NADH + H+ + 3-Oxotetradecanoyl-CoA  (cytosol)
   Genes: Mb0477 and Mb1176 and Mb0883
   KEGG R04739

8. Lauroyl-CoA:acetyl-CoA C-acyltransferase, EC 2.3.1.16
   Acetyl-CoA + Lauroyl-CoA <=> CoA + 3-Oxotetradecanoyl-CoA  (cytosol)
   Genes: Mb0882 or (Mb2813c and Mb1167 and Mb0938c and Mb0249 and Mb1358 and Mb1103c and Mb3586c)
   KEGG R03858

9. (S)-3-Hydroxyhexadecanoyl-CoA hydro-lyase, EC 4.2.1.17, 4.2.1.74
   (S)-3-Hydroxyhexadecanoyl-CoA <=> H2O + (2E)-Hexadecenoyl-CoA  (cytosol)
   Genes: Mb3421c and Mb1970c and Mb3408 and Mb1168 and Mb1507 and Mb1174c and Mb2855 and Mb3065c and Mb3803 and Mb3545 and Mb0692 and Mb2698 and Mb0929 and Mb1173c and Mb0694 and Mb0464c and Mb2511 and Mb0649c
   KEGG R04738

10. (S)-Hydroxydecanoyl-CoA:NAD+ oxidoreductase, EC 1.1.1.211, 1.1.1.35
   NAD + (S)-Hydroxydecanoyl-CoA <=> NADH + H+ + 3-Oxodecanoyl-CoA  (cytosol)
   Genes: Mb0477 and Mb1176 and Mb0883
   KEGG R04743

11. Octanoyl-CoA:acetyl-CoA C-acyltransferase, EC 2.3.1.16
   Acetyl-CoA + Octanoyl-CoA <=> CoA + 3-Oxodecanoyl-CoA  (cytosol)
   Genes: Mb0882 or (Mb2813c and Mb0938c and Mb1167 and Mb0249 and Mb1358 and Mb1103c and Mb3586c)
   KEGG R03778

12. (S)-Hydroxyoctanoyl-CoA hydro-lyase, EC 4.2.1.17, 4.2.1.74
   (S)-Hydroxyoctanoyl-CoA <=> H2O + (2E)-Octenoyl-CoA  (cytosol)
   Genes: Mb1970c and Mb3408 and Mb1168 and Mb0649c and Mb1507 and Mb1174c and Mb2855 and Mb3065c and Mb3803 and Mb1173c and Mb0692 and Mb2698 and Mb0929 and Mb3545 and Mb0694 and Mb0464c and Mb2511 and Mb3421c
   KEGG R04746

13. Decanoyl-CoA:acetyl-CoA C-acyltransferase, EC 2.3.1.16
   Acetyl-CoA + Decanoyl-CoA <=> CoA + 3-Oxododecanoyl-CoA  (cytosol)
   Genes: Mb0882 or (Mb2813c and Mb0938c and Mb1167 and Mb0249 and Mb1358 and Mb1103c and Mb3586c)
   KEGG R04742

14. (S)-3-Hydroxydodecanoyl-CoA:NAD+ oxidoreductase, EC 1.1.1.211, 1.1.1.35
   NAD + (S)-3-Hydroxydodecanoyl-CoA <=> NADH + H+ + 3-Oxododecanoyl-CoA  (cytosol)
   Genes: Mb0477 and Mb1176 and Mb0883
   KEGG R04741

15. (S)-Hydroxyhexanoyl-CoA:NAD+ oxidoreductase, EC 1.1.1.211, 1.1.1.35
   NAD + (S)-Hydroxyhexanoyl-CoA <=> NADH + H+ + 3-Oxohexanoyl-CoA  (cytosol)
   Genes: Mb0477 and Mb1176 and Mb0883
   KEGG R04748

16. butanoyl-CoA:acetyl-CoA C-butanoyltransferase, EC 2.3.1.16, 2.3.1.9
   Acetyl-CoA + Butyryl-CoA <=> CoA + 3-Oxohexanoyl-CoA  (cytosol)
   Genes: Mb0882 or (Mb2813c and Mb1167 and Mb0938c and Mb0249 and Mb1358 and Mb1103c and Mb3586c) or (Mb1898 and Mb1167 and Mb0249 and Mb1358 and Mb1103c and Mb3586c)
   KEGG R01177

17. (S)-3-Hydroxytetradecanoyl-CoA hydro-lyase, EC 4.2.1.17, 4.2.1.74
   (S)-3-Hydroxytetradecanoyl-CoA <=> H2O + (2E)-Tetradecenoyl-CoA  (cytosol)
   Genes: Mb1970c and Mb3408 and Mb1168 and Mb0649c and Mb1507 and Mb1174c and Mb2855 and Mb3065c and Mb3545 and Mb1173c and Mb2698 and Mb3803 and Mb0692 and Mb0464c and Mb0694 and Mb0929 and Mb2511 and Mb3421c
   KEGG R04740

Subsystem: Fatty acid elongation